Lactobacillus plantarum strain RI-113 (Tjmoutinho/Lactobacillus): Thiamine metabolism
Organism: Lactiplantibacillus plantarum
8 reactions and 7 genes.
The model file names no subsystems; reactions are grouped by the subsystem or pathway that their identifiers have in BiGG, VMH, KEGG or MetaCyc, so a group may be only a fragment of its pathway.

reaction | equation | compartment | EC | gene rule | PMID
rxn00440_c: ATP:thiamine diphosphotransferase | ATP + Thiamin <-> AMP + TPP + H+ | cytosol | 2.7.6.2 | 1590_._384_._peg_._1234 | -
rxn00438_c: ATP:thiamin-phosphate phosphotransferase | ATP + H+ + Thiamine phosphate <-> ADP + TPP | cytosol | 2.7.4.16 | 1590_._384_._peg_._1134 | -
rxn01537_c: Thiamin hydrolase | H2O + Thiamin -> H+ + Toxopyrimidine + 4-Methyl-5--2-hydroxyethyl-thiazole | cytosol | 3.5.99.2 | 1590_._384_._peg_._2494 | -
rxn02484_c: ATP:4-amino-5-hydroxymethyl-2-methylpyrimidine 5-phosphotransferase | ATP + Toxopyrimidine <-> ADP + H+ + 4-Amino-5-phosphomethyl-2-methylpyrimidine | cytosol | 2.7.1.49 | 1590_._384_._peg_._2595 | -
rxn03108_c: ATP:4-amino-2-methyl-5-phosphomethylpyrimidine phosphotransferase | ATP + H+ + 4-Amino-5-phosphomethyl-2-methylpyrimidine <-> ADP + 4-Amino-2-methyl-5-diphosphomethylpyrimidine | cytosol | 2.7.4.7 | 1590_._384_._peg_._2595 | -
rxn02305_c: 2-methyl-4-amino-5-hydroxymethylpyrimidine-diphosphate:4-methyl-5-(2-phosphoethyl)-thiazole 2-methyl-4-aminopyridine-5-methenyltransferase | 4-Methyl-5--2-phosphoethyl-thiazole + 4-Amino-2-methyl-5-diphosphomethylpyrimidine <-> PPi + Thiamine phosphate | cytosol | 2.5.1.3 | 1590_._384_._peg_._2594 | -
rxn03075_c: ATP:4-methyl-5-(2-hydroxyethyl)-thiazole 2-phosphotransferase | ATP + 4-Methyl-5--2-hydroxyethyl-thiazole <-> ADP + H+ + 4-Methyl-5--2-phosphoethyl-thiazole | cytosol | 2.7.1.50 | 1590_._384_._peg_._2596 | -
rxn03909_c: 1-Deoxy-D-xylulose-5-phosphate pyruvate-lyase (carboxylating) | Pyruvate + H+ + Glyceraldehyde3-phosphate -> CO2 + 1-deoxy-D-xylulose5-phosphate | cytosol | 2.2.1.7 | 1590_._384_._peg_._453 | -